One subsystem of Path2Models BMID000000140632, a genome-scale metabolic model of Prochlorococcus marinus (strain AS9601): 1 reaction and 1 gene.
The model assigns no subsystems; reactions are grouped by the KEGG pathway of their KEGG reaction, so a group may be only a fragment of its pathway. Arrows are two-way because the pipeline did not curate directions.

- H(+) + beta-D-glucose 6-phosphate(2-) + ADP <-> ATP + D-glucopyranose in the intracellular. ATP:D-glucose 6-phosphotransferase (EC 2.7.1.1, 2.7.1.2), encoded by A9601_06521. KEGG R00299.

Subsystem: Butirosin and neomycin biosynthesis